One subsystem of SRR9205875.asm1 (Gibbons-Lab/2021_microbiome_course_data), a genome-scale metabolic model of an organism or community that the file does not name: 4 reactions and 1 gene.
The model file names no subsystems; reactions are grouped by the subsystem or pathway that their identifiers have in BiGG, VMH, KEGG or MetaCyc, so a group may be only a fragment of its pathway.

- Cadmium [cytosol] + H+ [periplasm] → Cadmium [extracellular space] + H+ [cytosol]. Cadmium  Cd2  transport out via proton antiport  cytosolexternal, encoded by k141_367_25.
- Cadmium [periplasm] + H+ [periplasm] → Cadmium [extracellular space] + H+ [cytosol]. Cadmium  Cd2  transport out via proton antiport  periplasmexternal, encoded by k141_367_25.
- H+ [periplasm] + Zinc [cytosol] → H+ [cytosol] + Zinc [extracellular space]. Zinc  Zn2  transport out via proton antiport  cytosolexternal, encoded by k141_367_25.
- H+ [periplasm] + Zinc [periplasm] → H+ [cytosol] + Zinc [extracellular space]. Zinc  Zn2  transport out via proton antiport  periplasmexternal, encoded by k141_367_25.

Subsystem: Heavy Metal Tolerance